metacyc:pyridine nucleotide cycling (plants) in Escherichia coli K-12
Subsystem of Escherichia coli str. K-12 substr. MG1655 merged with RP_model_1_1 (brsynth/rptools), a genome-scale metabolic model of Escherichia coli K-12. It holds 4 reactions and 5 genes.
The model file names no subsystems; reactions are grouped by the subsystem or pathway that their identifiers have in BiGG, VMH, KEGG or MetaCyc, so a group may be only a fragment of its pathway.

- H2O + nicotinamide -> NH4(+) + nicotinate in the cytoplasm. R1AB5D34A (EC 3.5.1.19), encoded by PNCA_ECOLI.
- H2O + nicotinate + ATP + 5-phospho-alpha-D-ribose 1-diphosphate -> diphosphate + nicotinate beta-D-ribonucleotide + ADP + phosphate in the cytoplasm. R466535EF (EC 6.3.4.21), encoded by PNCB_ECOLI.
- diphosphate + deamido-NAD(+) <-> H(+) + nicotinate beta-D-ribonucleotide + ATP in the cytoplasm. RF1991C64 (EC 2.7.7.1, 2.7.7.18), encoded by NADD_ECOLI.
- H2O + NAD(+) -> 2 H(+) + AMP + beta-nicotinamide D-ribonucleotide in the cytoplasm. R5DC2DBC2 (EC 3.6.1.22, 3.6.1.9), encoded by DNLJ_ECOLI or NUDC_ECOLI.

Genes: PNCA_ECOLI, PNCB_ECOLI, DNLJ_ECOLI, NUDC_ECOLI, NADD_ECOLI